A KEGG organism pathway
Organism: Paracoccus marcusii (Prokaryotes > Bacteria > Alphaproteobacteria > Paracoccus) (part 1 of 2)
Projected from a reference pathway through KEGG orthologs, so not all of it need apply to this organism.

## Reaction sequence 1 (genes listed for only part of it)
Step 1: Cob(II)yrinate a,c diamide => Adenosyl cobyrinate a,c diamide. 2 ATP + 2 Cob(II)yrinate a,c diamide + [Reduced NADPH---hemoprotein reductase] <=> 2 Triphosphate + 2 Adenosyl cobyrinate a,c diamide + [Oxidized NADPH---hemoprotein reductase] (R12184, EC 2.5.1.17). Catalysed by cob(I)alamin adenosyltransferase: CP157_02479; cob(I)alamin adenosyltransferase: cobO (CP157_02998).
Step 2: Adenosyl cobyrinate a,c diamide => Adenosyl cobyrinate hexaamide. Adenosyl cobyrinate a,c diamide + 4 L-Glutamine + 4 ATP + 4 H2O <=> Adenosyl cobyrinate hexaamide + 4 L-Glutamate + 4 Orthophosphate + 4 ADP (R05225, EC 6.3.5.10). Catalysed by adenosylcobyric acid synthase: cobQ (CP157_00505).
Step 3: Adenosyl cobyrinate hexaamide => Adenosyl cobinamide. ATP + Adenosyl cobyrinate hexaamide + (R)-1-Aminopropan-2-ol <=> ADP + Orthophosphate + Adenosyl cobinamide (R07302, EC 6.3.1.10). Catalysed by cobalamin biosynthesis protein CobC: CP157_00868; adenosylcobinamide-phosphate synthase: cobD (CP157_01585).
Step 4: Adenosyl cobinamide => Adenosyl cobinamide phosphate. Adenosyl cobinamide + ATP <=> Adenosyl cobinamide phosphate + ADP (R05221, EC 2.7.1.156). Catalysed by adenosylcobinamide kinase / adenosylcobinamide-phosphate guanylyltransferase: cobP (CP157_01671). Alternatively: Adenosyl cobinamide + GTP <=> Adenosyl cobinamide phosphate + GDP (R06558, EC 2.7.1.156). Catalysed by adenosylcobinamide kinase / adenosylcobinamide-phosphate guanylyltransferase: cobP.
- Alternative to steps 3-4: Adenosyl cobyrinate hexaamide => Adenosyl cobinamide phosphate. Adenosyl cobyrinate hexaamide + D-1-Aminopropan-2-ol O-phosphate + ATP <=> Adenosyl cobinamide phosphate + ADP + Orthophosphate (R06529, EC 6.3.1.10). Catalysed by cobalamin biosynthesis protein CobC: CP157_00868; adenosylcobinamide-phosphate synthase: cobD.
Step 5: Adenosyl cobinamide phosphate => Adenosine-GDP-cobinamide. Adenosyl cobinamide phosphate + GTP <=> Adenosine-GDP-cobinamide + Diphosphate (R05222, EC 2.7.7.62). Catalysed by adenosylcobinamide kinase / adenosylcobinamide-phosphate guanylyltransferase: cobP.
Step 6: New starting compound: Dimethylbenzimidazole => N1-(5-Phospho-alpha-D-ribosyl)-5,6-dimethylbenzimidazole. Nicotinate D-ribonucleotide + Dimethylbenzimidazole <=> Nicotinate + N1-(5-Phospho-alpha-D-ribosyl)-5,6-dimethylbenzimidazole + H+ (R04148, EC 2.4.2.21). Catalysed by nicotinate-nucleotide--dimethylbenzimidazole phosphoribosyltransferase: cobU (CP157_01672).
Step 7: N1-(5-Phospho-alpha-D-ribosyl)-5,6-dimethylbenzimidazole => alpha-Ribazole. Reaction R04594. No gene is listed for this step.
Step 8: Adenosine-GDP-cobinamide + alpha-Ribazole => Cobamide coenzyme. Cobamide coenzyme + GMP <=> Adenosine-GDP-cobinamide + alpha-Ribazole (R05223, EC 2.7.8.26). Catalysed by adenosylcobinamide-GDP ribazoletransferase: cobV (CP157_01673).

## Reaction sequence 2
Step 1: UMP <=> UDP. ATP + UMP <=> ADP + UDP (R00158, EC 2.7.4.22). Catalysed by uridylate kinase: pyrH (CP157_01919).
Step 2: UDP <=> UTP. ATP + UDP <=> ADP + UTP (R00156, EC 2.7.4.6). Catalysed by nucleoside-diphosphate kinase: ndk (CP157_02570).
Step 3: UTP => CTP. ATP + UTP + Ammonia <=> ADP + Orthophosphate + CTP (R00571, EC 6.3.4.2). Catalysed by CTP synthase: pyrG (CP157_00503). Alternatively: ATP + UTP + L-Glutamine + H2O <=> ADP + Orthophosphate + CTP + L-Glutamate (R00573, EC 6.3.4.2). Catalysed by CTP synthase: pyrG.
Step 4: CTP <=> CDP. ATP + CDP <=> ADP + CTP (R00570, EC 2.7.4.6). Catalysed by nucleoside-diphosphate kinase: ndk.

## Reaction sequence 3
Step 1: Pantothenate => D-4'-Phosphopantothenate. ATP + Pantothenate <=> ADP + D-4'-Phosphopantothenate (R03018, EC 2.7.1.33). Catalysed by type III pantothenate kinase: coaX (CP157_00977).
Step 2: D-4'-Phosphopantothenate => (R)-4'-Phosphopantothenoyl-L-cysteine. CTP + D-4'-Phosphopantothenate + L-Cysteine <=> CMP + Diphosphate + (R)-4'-Phosphopantothenoyl-L-cysteine (R04231, EC 6.3.2.5). Catalysed by phosphopantothenoylcysteine decarboxylase / phosphopantothenate---cysteine ligase: coaBC (CP157_02130).
Step 3: (R)-4'-Phosphopantothenoyl-L-cysteine => Pantetheine 4'-phosphate. (R)-4'-Phosphopantothenoyl-L-cysteine <=> Pantetheine 4'-phosphate + CO2 (R03269, EC 4.1.1.36). Catalysed by phosphopantothenoylcysteine decarboxylase / phosphopantothenate---cysteine ligase: coaBC.
Step 4: Pantetheine 4'-phosphate => Dephospho-CoA. ATP + Pantetheine 4'-phosphate <=> Diphosphate + Dephospho-CoA (R03035, EC 2.7.7.3). Catalysed by pantetheine-phosphate adenylyltransferase: coaD (CP157_02068).
Step 5: Dephospho-CoA => CoA. ATP + Dephospho-CoA <=> ADP + CoA (R00130, EC 2.7.1.24). Catalysed by dephospho-CoA kinase: coaE (CP157_00065).

## Reaction sequence 4
Step 1: Pimeloyl-[acyl-carrier protein] => 8-Amino-7-oxononanoate. Pimeloyl-[acyl-carrier protein] + L-Alanine <=> 8-Amino-7-oxononanoate + Acyl-carrier protein + CO2 (R10124, EC 2.3.1.47). Catalysed by 8-amino-7-oxononanoate synthase: bioF (CP157_02947).
Step 2: New starting compound: Pimeloyl-CoA => 8-Amino-7-oxononanoate. Pimeloyl-CoA + L-Alanine <=> 8-Amino-7-oxononanoate + CoA + CO2 (R03210, EC 2.3.1.47). Catalysed by 8-amino-7-oxononanoate synthase: bioF.
Step 3: 8-Amino-7-oxononanoate => 7,8-Diaminononanoate. S-Adenosyl-L-methionine + 8-Amino-7-oxononanoate <=> S-Adenosyl-4-methylthio-2-oxobutanoate + 7,8-Diaminononanoate (R03231, EC 2.6.1.62). Catalysed by adenosylmethionine---8-amino-7-oxononanoate aminotransferase: bioA (CP157_02945).
Step 4: 7,8-Diaminononanoate => Dethiobiotin. ATP + 7,8-Diaminononanoate + CO2 <=> ADP + Orthophosphate + Dethiobiotin (R03182, EC 6.3.3.3). Catalysed by dethiobiotin synthetase: bioD (CP157_02946).
Step 5: Dethiobiotin => Biotin. Dethiobiotin + Sulfur donor + 2 S-Adenosyl-L-methionine + 2 e- + 2 H+ <=> Biotin + 2 L-Methionine + 2 5'-Deoxyadenosine (R01078, EC 2.8.1.6). Catalysed by biotin synthase: bioB (CP157_02948).

## Reaction sequence 5
Step 1: GTP => (8S)-3',8-Cyclo-7,8-dihydroguanosine 5'-triphosphate. GTP + S-Adenosyl-L-methionine + Reduced acceptor <=> (8S)-3',8-Cyclo-7,8-dihydroguanosine 5'-triphosphate + 5'-Deoxyadenosine + L-Methionine + Acceptor (R09394, EC 4.1.99.22). Catalysed by GTP 3',8-cyclase: moaA (CP157_01770).
Step 2: (8S)-3',8-Cyclo-7,8-dihydroguanosine 5'-triphosphate => Precursor Z. (8S)-3',8-Cyclo-7,8-dihydroguanosine 5'-triphosphate + H2O <=> Precursor Z + Diphosphate (R11372, EC 4.6.1.17). Catalysed by cyclic pyranopterin monophosphate synthase: moaC (CP157_01754).
Step 3: Precursor Z => Molybdopterin. Precursor Z + 2 Thiocarboxy-[sulfur-carrier protein] <=> Molybdopterin + 2 Sulfur-carrier protein (R09395, EC 2.8.1.12). Catalysed by molybdopterin synthase catalytic subunit: moaE (CP157_02639).
Step 4: Molybdopterin => Adenylated molybdopterin. ATP + Molybdopterin <=> Diphosphate + Adenylated molybdopterin (R09726, EC 2.7.7.75). Catalysed by molybdopterin adenylyltransferase: mog (CP157_02685).
Step 5: Adenylated molybdopterin => Molybdoenzyme molybdenum cofactor. Adenylated molybdopterin + Molybdate <=> Molybdoenzyme molybdenum cofactor + AMP + H2O (R09735, EC 2.10.1.1). Catalysed by molybdopterin molybdotransferase: moeA (CP157_01755).

## Reaction sequence 6
Step 1: IMP => N6-(1,2-Dicarboxyethyl)-AMP. GTP + IMP + L-Aspartate <=> GDP + Orthophosphate + N6-(1,2-Dicarboxyethyl)-AMP (R01135, EC 6.3.4.4). Catalysed by adenylosuccinate synthase: purA (CP157_01774).
Step 2: N6-(1,2-Dicarboxyethyl)-AMP => AMP. N6-(1,2-Dicarboxyethyl)-AMP <=> Fumarate + AMP (R01083, EC 4.3.2.2). Catalysed by adenylosuccinate lyase: purB (CP157_02053).
Step 3: AMP => ADP. ATP + AMP <=> 2 ADP (R00127, EC 2.7.4.3). Catalysed by adenylate kinase: adk (CP157_02448).
Step 4: ADP => ATP. ATP + NDP <=> ADP + Nucleoside triphosphate (R00331, EC 2.7.4.6). Catalysed by nucleoside-diphosphate kinase: ndk.

## Reaction sequence 7
Step 1: Tetrahydrofolate => 5,10-Methylenetetrahydrofolate. 5,10-Methylenetetrahydrofolate + Glycine + H2O <=> Tetrahydrofolate + L-Serine (R00945, EC 2.1.2.1). Catalysed by glycine hydroxymethyltransferase: glyA2 (CP157_01594).
Step 2: 5,10-Methylenetetrahydrofolate <=> 5,10-Methenyltetrahydrofolate. 5,10-Methylenetetrahydrofolate + NADP+ <=> 5,10-Methenyltetrahydrofolate + NADPH (R01220, EC 1.5.1.5). Catalysed by methylenetetrahydrofolate dehydrogenase (NADP+) / methenyltetrahydrofolate cyclohydrolase: folD (CP157_00599).
Step 3: 5,10-Methenyltetrahydrofolate <=> 10-Formyltetrahydrofolate. 5,10-Methenyltetrahydrofolate + H2O <=> 10-Formyltetrahydrofolate + H+ (R01655, EC 3.5.4.9). Catalysed by methylenetetrahydrofolate dehydrogenase (NADP+) / methenyltetrahydrofolate cyclohydrolase: folD.
Step 4: 10-Formyltetrahydrofolate => Tetrahydrofolate. Tetrahydrofolate + Formate + ATP <=> ADP + Orthophosphate + 10-Formyltetrahydrofolate (R00943, EC 6.3.4.3). Catalysed by formate--tetrahydrofolate ligase: fhs (CP157_01316).

## Reaction sequence 8
Step 1: Octanoyl-[acp] => [Lipoyl-carrier protein E2]-N6-octanoyl-L-lysine. Octanoyl-[acp] + Lipoyl-carrier protein E2 <=> [Lipoyl-carrier protein E2]-N6-octanoyl-L-lysine + Acyl-carrier protein (R12427, EC 2.3.1.181). Catalysed by lipoyl(octanoyl) transferase: lipB (CP157_00915).
Step 2: [Lipoyl-carrier protein E2]-N6-octanoyl-L-lysine => Enzyme N6-(dihydrolipoyl)lysine. [Lipoyl-carrier protein E2]-N6-octanoyl-L-lysine + [Fe-S] cluster scaffold protein carrying a [4Fe-4S]2+ cluster + 2 S-Adenosyl-L-methionine + 2 Reduced [2Fe-2S] ferredoxin + 8 H+ <=> Enzyme N6-(dihydrolipoyl)lysine + [Fe-S] cluster scaffold protein + 2 Hydrogen sulfide + 4 Fe2+ + 2 L-Methionine + 2 5'-Deoxyadenosine + 2 Oxidized [2Fe-2S] ferredoxin (R12423, EC 2.8.1.8). Catalysed by lipoyl synthase: lipA (CP157_01699).
Step 3: From the substrate of step 1: Octanoyl-[acp] => [Glycine cleavage system H]-N6-octanoyl-L-lysine. Octanoyl-[acp] + Glycine cleavage system H <=> [Glycine cleavage system H]-N6-octanoyl-L-lysine + Acyl-carrier protein (R12428, EC 2.3.1.181). Catalysed by lipoyl(octanoyl) transferase: lipB.
Step 4: [Glycine cleavage system H]-N6-octanoyl-L-lysine => Dihydrolipoylprotein. [Glycine cleavage system H]-N6-octanoyl-L-lysine + [Fe-S] cluster scaffold protein carrying a [4Fe-4S]2+ cluster + 2 S-Adenosyl-L-methionine + 2 Reduced [2Fe-2S] ferredoxin + 8 H+ <=> Dihydrolipoylprotein + [Fe-S] cluster scaffold protein + 2 Hydrogen sulfide + 4 Fe2+ + 2 L-Methionine + 2 5'-Deoxyadenosine + 2 Oxidized [2Fe-2S] ferredoxin (R12424, EC 2.8.1.8). Catalysed by lipoyl synthase: lipA.

## Reaction sequence 9
Step 1: L-Glutamate => gamma-L-Glutamyl-L-cysteine. ATP + L-Glutamate + L-Cysteine <=> ADP + Orthophosphate + gamma-L-Glutamyl-L-cysteine (R00894, EC 6.3.2.2). Catalysed by glutamate---cysteine ligase: egtA (CP157_02637).
Step 2: gamma-L-Glutamyl-L-cysteine => Glutathione. ATP + gamma-L-Glutamyl-L-cysteine + Glycine <=> ADP + Orthophosphate + Glutathione (R00497, EC 6.3.2.3). Catalysed by glutathione synthase: gshB (CP157_02132).

## Reaction sequence 10 (genes listed for only part of it)
Step 1: Uroporphyrinogen III => Precorrin 2. 2 S-Adenosyl-L-methionine + Uroporphyrinogen III <=> 2 S-Adenosyl-L-homocysteine + Precorrin 2 (R03194, EC 2.1.1.107). Catalysed by uroporphyrin-III C-methyltransferase: cysG (CP157_00328).
Step 2: Precorrin 2 => Precorrin 3A. S-Adenosyl-L-methionine + Precorrin 2 <=> S-Adenosyl-L-homocysteine + Precorrin 3A + H+ (R03948, EC 2.1.1.130). Catalysed by precorrin-2/cobalt-factor-2 C20-methyltransferase: cobI_1 (CP157_03005).
Step 3: Precorrin 3A => Precorrin 3B. Reaction R05217. No gene is listed for this step.
Step 4: Precorrin 3B => Precorrin 4. S-Adenosyl-L-methionine + Precorrin 3B <=> S-Adenosyl-L-homocysteine + Precorrin 4 (R05180, EC 2.1.1.131). Catalysed by precorrin-3B C17-methyltransferase / cobalt-factor III methyltransferase: cobJ (CP157_03006).
Step 5: Precorrin 4 => Precorrin 5. S-Adenosyl-L-methionine + Precorrin 4 <=> S-Adenosyl-L-homocysteine + Precorrin 5 (R05181, EC 2.1.1.133). Catalysed by precorrin-4/cobalt-precorrin-4 C11-methyltransferase: cobM (CP157_03010).
Step 6: Precorrin 5 => Precorrin 6X. Precorrin 6X + Acetate + S-Adenosyl-L-homocysteine <=> Precorrin 5 + S-Adenosyl-L-methionine + H2O (R05219, EC 2.1.1.152). Catalysed by precorrin-6A synthase: cobI_2 (CP157_03014).
Step 7: Precorrin 6X => Precorrin 6Y. Precorrin 6Y + NADP+ <=> Precorrin 6X + NADPH + H+ (R05150, EC 1.3.1.54). Catalysed by precorrin-6A/cobalt-precorrin-6A reductase: cobK (CP157_03007).
Step 8: Precorrin 6Y => Precorrin 8X. 2 S-Adenosyl-L-methionine + Precorrin 6Y <=> 2 S-Adenosyl-L-homocysteine + Precorrin 8X + CO2 (R05149, EC 2.1.1.132). Catalysed by precorrin-6B C5,15-methyltransferase / cobalt-precorrin-6B C5,C15-methyltransferase: cobL (CP157_03008).
Step 9: Precorrin 8X <=> Hydrogenobyrinate (R05177, EC 5.4.99.61). Catalysed by precorrin-8X/cobalt-precorrin-8 methylmutase: cobH (CP157_03004).
Step 10: Hydrogenobyrinate => Hydrogenobyrinate a,c diamide. Hydrogenobyrinate + 2 L-Glutamine + 2 ATP + 2 H2O <=> Hydrogenobyrinate a,c diamide + 2 Orthophosphate + 2 L-Glutamate + 2 ADP (R05224, EC 6.3.5.9). Catalysed by cobyrinic acid a,c-diamide synthase: cobB (CP157_03011).
Step 11: Hydrogenobyrinate a,c diamide => Cob(II)yrinate a,c diamide. Hydrogenobyrinate a,c diamide + Cobalt ion + ATP + H2O <=> Cob(II)yrinate a,c diamide + Orthophosphate + ADP + H+ (R05227, EC 6.6.1.2). Catalysed by cobaltochelatase CobN: cobN (CP157_03002); cobaltochelatase CobS: cobS (CP157_00885); cobaltochelatase CobT: cobT (CP157_00886).

## Reaction sequence 11 (genes listed for only part of it)
Step 1: Uroporphyrinogen III => Precorrin 2. Reaction R03194 (cysG), as in step 1 of reaction sequence 10.
Step 2: Precorrin 2 => Sirohydrochlorin. Reaction R03947. No gene is listed for this step.
Step 3: Sirohydrochlorin => Cobalt-sirohydrochlorin. Reaction R05807. No gene is listed for this step.
Step 4: Cobalt-sirohydrochlorin => Cobalt-factor III. Cobalt-sirohydrochlorin + S-Adenosyl-L-methionine <=> Cobalt-factor III + S-Adenosyl-L-homocysteine (R05808, EC 2.1.1.151). Catalysed by precorrin-2/cobalt-factor-2 C20-methyltransferase: cobI_1.
Step 5: Cobalt-factor III => Cobalt-precorrin 4. S-Adenosyl-L-methionine + Cobalt-factor III + Reduced acceptor <=> S-Adenosyl-L-homocysteine + Cobalt-precorrin 4 + Acceptor (R11580, EC 2.1.1.272). Catalysed by precorrin-3B C17-methyltransferase / cobalt-factor III methyltransferase: cobJ.
Step 6: Cobalt-precorrin 4 => Cobalt-precorrin 5A. Cobalt-precorrin 4 + S-Adenosyl-L-methionine <=> Cobalt-precorrin 5A + S-Adenosyl-L-homocysteine (R05810, EC 2.1.1.271). Catalysed by precorrin-4/cobalt-precorrin-4 C11-methyltransferase: cobM.
Step 7: Cobalt-precorrin 5A => Cobalt-precorrin 5B. Reaction R07772. No gene is listed for this step.
Step 8: Cobalt-precorrin 5B => Cobalt-precorrin 6. Reaction R07773. No gene is listed for this step.
Step 9: Cobalt-precorrin 6 => Cobalt-dihydro-precorrin 6. Cobalt-precorrin 6 + NADH + H+ <=> Cobalt-dihydro-precorrin 6 + NAD+ (R05812, EC 1.3.1.106). Catalysed by precorrin-6A/cobalt-precorrin-6A reductase: cobK.
Step 10: Cobalt-dihydro-precorrin 6 => Cobalt-precorrin 7. Cobalt-dihydro-precorrin 6 + S-Adenosyl-L-methionine <=> Cobalt-precorrin 7 + S-Adenosyl-L-homocysteine + CO2 (R07774, EC 2.1.1.196). Catalysed by precorrin-6B C5,15-methyltransferase / cobalt-precorrin-6B C5,C15-methyltransferase: cobL.
Step 11: Cobalt-precorrin 7 => Cobalt-precorrin 8. Cobalt-precorrin 7 + S-Adenosyl-L-methionine <=> Cobalt-precorrin 8 + S-Adenosyl-L-homocysteine (R07775, EC 2.1.1.289). Catalysed by precorrin-6B C5,15-methyltransferase / cobalt-precorrin-6B C5,C15-methyltransferase: cobL.
Step 12: Cobalt-precorrin 8 <=> Cobyrinate (R05814, EC 5.4.99.60). Catalysed by precorrin-8X/cobalt-precorrin-8 methylmutase: cobH.
Step 13: Cobyrinate => Cob(II)yrinate a,c diamide. Cobyrinate + 2 L-Glutamine + 2 ATP + 2 H2O <=> Cob(II)yrinate a,c diamide + 2 L-Glutamate + 2 ADP + 2 Orthophosphate (R05815, EC 6.3.5.11). Catalysed by cobyrinic acid a,c-diamide synthase: cobB.

## Reaction sequence 12 (genes listed for only part of it)
Step 1: GTP => 2,5-Diamino-6-(5-phospho-D-ribosylamino)pyrimidin-4(3H)-one. GTP + 4 H2O <=> Formate + 2,5-Diamino-6-(5-phospho-D-ribosylamino)pyrimidin-4(3H)-one + 2 Orthophosphate (R00425, EC 3.5.4.25). Catalysed by GTP cyclohydrolase II: ribA_1 (CP157_00249), ribA_2 (CP157_01063); 3,4-dihydroxy 2-butanone 4-phosphate synthase / GTP cyclohydrolase II: ribBA (CP157_02257).
Step 2: 2,5-Diamino-6-(5-phospho-D-ribosylamino)pyrimidin-4(3H)-one => 5-Amino-6-(5'-phosphoribosylamino)uracil. 2,5-Diamino-6-(5-phospho-D-ribosylamino)pyrimidin-4(3H)-one + H2O <=> 5-Amino-6-(5'-phosphoribosylamino)uracil + Ammonia (R03459, EC 3.5.4.26). Catalysed by diaminohydroxyphosphoribosylaminopyrimidine deaminase / 5-amino-6-(5-phosphoribosylamino)uracil reductase: ribD_2 (CP157_02262).
Step 3: 5-Amino-6-(5'-phosphoribosylamino)uracil => 5-Amino-6-(5'-phospho-D-ribitylamino)uracil. 5-Amino-6-(5'-phospho-D-ribitylamino)uracil + NADP+ <=> 5-Amino-6-(5'-phosphoribosylamino)uracil + NADPH + H+ (R03458, EC 1.1.1.193). Catalysed by diaminohydroxyphosphoribosylaminopyrimidine deaminase / 5-amino-6-(5-phosphoribosylamino)uracil reductase: ribD_2.
Step 4: 5-Amino-6-(5'-phospho-D-ribitylamino)uracil => 5-Amino-6-(1-D-ribitylamino)uracil. Reaction R07280. No gene is listed for this step.
Step 5: New starting compound: D-Ribulose 5-phosphate => L-3,4-Dihydroxybutan-2-one 4-phosphate. D-Ribulose 5-phosphate <=> L-3,4-Dihydroxybutan-2-one 4-phosphate + Formate (R07281, EC 4.1.99.12). Catalysed by 3,4-dihydroxy 2-butanone 4-phosphate synthase / GTP cyclohydrolase II: ribBA.
Step 6: 5-Amino-6-(1-D-ribitylamino)uracil + L-3,4-Dihydroxybutan-2-one 4-phosphate => 6,7-Dimethyl-8-(D-ribityl)lumazine. 5-Amino-6-(1-D-ribitylamino)uracil + L-3,4-Dihydroxybutan-2-one 4-phosphate <=> 6,7-Dimethyl-8-(D-ribityl)lumazine + 2 H2O + Orthophosphate (R04457, EC 2.5.1.78). Catalysed by 6,7-dimethyl-8-ribityllumazine synthase: ribH1 (CP157_02256), ribH2 (CP157_02331).
Step 7: 6,7-Dimethyl-8-(D-ribityl)lumazine => Riboflavin. 2 6,7-Dimethyl-8-(D-ribityl)lumazine <=> Riboflavin + 5-Amino-6-(1-D-ribitylamino)uracil (R00066, EC 2.5.1.9). Catalysed by riboflavin synthase: ribE (CP157_02258).
Step 8: Riboflavin => FMN. ATP + Riboflavin <=> ADP + FMN (R00549, EC 2.7.1.26). Catalysed by riboflavin kinase / FMN adenylyltransferase: ribF (CP157_01547).
Step 9: FMN => FAD. ATP + FMN <=> Diphosphate + FAD (R00161, EC 2.7.7.2). Catalysed by riboflavin kinase / FMN adenylyltransferase: ribF.

## Reaction sequence 13 (genes listed for only part of it)
Step 1: Malonyl-[acyl-carrier protein] => Malonyl-[acp] methyl ester. Reaction R09543. No gene is listed for this step.
Step 2: Malonyl-[acp] methyl ester => 3-Ketoglutaryl-[acp] methyl ester. Malonyl-[acp] methyl ester + Malonyl-[acyl-carrier protein] <=> 3-Ketoglutaryl-[acp] methyl ester + CO2 + Acyl-carrier protein (R10115, EC 2.3.1.179, 2.3.1.41). Catalysed by 3-oxoacyl-[acyl-carrier-protein] synthase I: fabB (CP157_00939); 3-oxoacyl-[acyl-carrier-protein] synthase II: fabF_2 (CP157_01875).
Step 3: 3-Ketoglutaryl-[acp] methyl ester => 3-Hydroxyglutaryl-[acp] methyl ester. 3-Ketoglutaryl-[acp] methyl ester + NADPH + H+ <=> 3-Hydroxyglutaryl-[acp] methyl ester + NADP+ (R10116, EC 1.1.1.100). Catalysed by 3-oxoacyl-[acyl-carrier protein] reductase: fabG_3 (CP157_02568), fabG_5 (CP157_03073).
Step 4: 3-Hydroxyglutaryl-[acp] methyl ester => Enoylglutaryl-[acp] methyl ester. 3-Hydroxyglutaryl-[acp] methyl ester <=> Enoylglutaryl-[acp] methyl ester + H2O (R10117, EC 4.2.1.59). Catalysed by 3-hydroxyacyl-[acyl-carrier-protein] dehydratase: fabZ (CP157_01656).
Step 5: Enoylglutaryl-[acp] methyl ester => Glutaryl-[acp] methyl ester. Enoylglutaryl-[acp] methyl ester + NADPH + H+ <=> Glutaryl-[acp] methyl ester + NADP+ (R10118, EC 1.3.1.10). Catalysed by enoyl-[acyl-carrier protein] reductase I: fabI_1 (CP157_00938), fabI_2 (CP157_01742).
Step 6: Glutaryl-[acp] methyl ester => 3-Ketopimeloyl-[acp] methyl ester. Glutaryl-[acp] methyl ester + Malonyl-[acyl-carrier protein] <=> 3-Ketopimeloyl-[acp] methyl ester + CO2 + Acyl-carrier protein (R10119, EC 2.3.1.179, 2.3.1.41). Catalysed by 3-oxoacyl-[acyl-carrier-protein] synthase I: fabB; 3-oxoacyl-[acyl-carrier-protein] synthase II: fabF_2.
Step 7: 3-Ketopimeloyl-[acp] methyl ester => 3-Hydroxypimeloyl-[acp] methyl ester. 3-Ketopimeloyl-[acp] methyl ester + NADPH + H+ <=> 3-Hydroxypimeloyl-[acp] methyl ester + NADP+ (R10120, EC 1.1.1.100). Catalysed by 3-oxoacyl-[acyl-carrier protein] reductase: fabG_3, fabG_5.

Name of this pathway: Biosynthesis of cofactors - Paracoccus marcusii
KEGG pathway pmau01240
Class: Pathway map
